Inorganic Ion Transport and Metabolism in an organism or community that the file does not name
Subsystem of SRR9205875.asm1 (Gibbons-Lab/2021_microbiome_course_data), a genome-scale metabolic model of an organism or community that the file does not name. It holds 44 reactions and 53 genes.
The model file names no subsystems; reactions are grouped by the subsystem or pathway that their identifiers have in BiGG, VMH, KEGG or MetaCyc, so a group may be only a fragment of its pathway.

1. Calcium / sodium antiporter (1:1)
   Calcium [cytosol] + Sodium [periplasm] ⇌ Calcium [periplasm] + Sodium [cytosol]
   Genes: k141_214_8

2. Copper (Cu+2) ABC transporter (periplasm), EC 3.6.3.4
   ATP [cytosol] + Copper [cytosol] + H2O [cytosol] → ADP [cytosol] + Copper [periplasm] + H+ [cytosol] + Phosphate [cytosol]
   Genes: k141_343_5 or k141_65_14

3. Iron (II) transport via ABC system (periplasm)
   ATP [cytosol] + Fe2+ [periplasm] + H2O [cytosol] → ADP [cytosol] + Fe2+ [cytosol] + H+ [cytosol] + Phosphate [cytosol]
   Genes: k141_31_2 or k141_65_32

4. Ferroxidase, EC 1.16.3.1
   4 Fe2+ + 4 H+ + O2 → 4 Iron (Fe3+) + 2 H2O  (cytosol)
   Genes: k141_1278_34

5. Iron (II) transport in via proton symport (periplasm)
   Fe2+ [periplasm] + H+ [periplasm] → Fe2+ [cytosol] + H+ [cytosol]
   Genes: k141_648_73 or k141_929_2

6. Iron transport from ferric-dicitrate via ABC system (periplasm)
   ATP [cytosol] + Fe(III)dicitrate [periplasm] + H2O [cytosol] → ADP [cytosol] + 2 Citrate [cytosol] + Iron (Fe3+) [cytosol] + H+ [cytosol] + Phosphate [cytosol]
   Genes: k141_404_129 or (k141_404_79 and k141_404_80)

7. Fe-enterobactin transport via ABC system (periplasm), EC 3.6.3.34
   ATP [cytosol] + Fe-enterobactin [periplasm] + H2O [cytosol] → ADP [cytosol] + Fe-enterobactin [cytosol] + H+ [cytosol] + Phosphate [cytosol]
   Genes: k141_404_80 and k141_53_28

8. Fe-enterobactin reduction (Fe(III)-unloading)
   FADH2 + 2 Fe-enterobactin → 2 Enterochelin + FAD + 2 Fe2+ + 2 H+  (cytosol)

9. Enterochelin transport (secretion periplasm)
   Enterochelin [periplasm] + H+ [periplasm] → Enterochelin [extracellular space] + H+ [cytosol]

10. Ferroxidase, EC 1.16.3.1
   4 Fe2+ + 4 H+ + O2 → 4 Iron (Fe3+) + 2 H2O  (periplasm)

11. Iron (III) transport via ABC system (periplasm to cytoplasm), EC 3.6.3.30
   ATP [cytosol] + Iron (Fe3+) [periplasm] + H2O [cytosol] → ADP [cytosol] + Iron (Fe3+) [cytosol] + H+ [cytosol] + Phosphate [cytosol]
   Genes: k141_914_2 or (k141_301_2 and k141_914_2)

12. Mercury (Hg+2) ABC transporter (periplasm)
   ATP [cytosol] + H2O [cytosol] + Mercury charged 2 [cytosol] → ADP [cytosol] + H+ [cytosol] + Mercury charged 2 [periplasm] + Phosphate [cytosol]
   Genes: k141_343_5

13. Manganese Mn2 transport via ABC system periplasm, EC 3.6.3.35
   ATP [cytosol] + H2O [cytosol] + Manganese [periplasm] → ADP [cytosol] + H+ [cytosol] + Manganese [cytosol] + Phosphate [cytosol]
   Genes: k141_214_42 or k141_367_21 or k141_65_32 or (k141_214_42 and k141_452_1)

14. Nitrious oxide transport (diffusion)
   Nitrous oxide [periplasm] ⇌ Nitrous oxide [cytosol]
   Genes: none (spontaneous)

15. Sodium proton antiporter (H:NA is 2) (periplasm)
   2 H+ [periplasm] + Sodium [cytosol] → 2 H+ [cytosol] + Sodium [periplasm]
   Genes: k141_648_78

16. Sodium transport out via proton antiport (cytoplasm to periplasm)
   H+ [periplasm] + Sodium [cytosol] → H+ [cytosol] + Sodium [periplasm]
   Genes: k141_1253_49 or k141_1455_22 or k141_386_117

17. Ammonia reversible transport (periplasm)
   Ammonium [periplasm] ⇌ Ammonium [cytosol]
   Genes: k141_1337_54 or k141_1387_3 (can also be spontaneous)

18. O2 transport via diffusion (periplasm)
   O2 [periplasm] ⇌ O2 [cytosol]
   Genes: none (spontaneous)

19. Phosphate export via facillated diffusion (periplasm)
   Phosphate [cytosol] → Phosphate [periplasm]
   Genes: k141_1270_42

20. Phosphate transport via ABC system (uptake, periplasm), EC 3.6.3.27
   ATP [cytosol] + H2O [cytosol] + Phosphate [periplasm] → ADP [cytosol] + H+ [cytosol] + 2 Phosphate [cytosol]
   Genes: k141_1352_2 or (k141_1000_1 and k141_1352_2)

21. Salmochelin S4 Fe III transport via ABC system periplasm
   ATP [cytosol] + H2O [cytosol] + Salmochelin-S4-Fe-III [periplasm] → ADP [cytosol] + H+ [cytosol] + Phosphate [cytosol] + Salmochelin-S4-Fe-III [cytosol]
   Genes: k141_404_80 and k141_53_28

22. Salmochelin S4 Fe III reduction Fe III unloading
   FADH2 + 2 Salmochelin-S4-Fe-III → FAD + 2 Fe2+ + 4 H+ + 2 Salmochelin-S4  (cytosol)

23. Salmochelin S4 transport secretion periplasm
   H+ [periplasm] + Salmochelin-S4 [periplasm] → H+ [cytosol] + Salmochelin-S4 [extracellular space]

24. Selenite transport via diffusion, cytosol
   Selenite [extracellular space] ⇌ Selenite [cytosol]

25. Selenate transport via proton symport (periplasm)
   2 H+ [periplasm] + Selenate [periplasm] → 2 H+ [cytosol] + Selenate [cytosol]
   Genes: k141_367_21

26. Sulfate transport in via proton symport (periplasm to cytoplasm)
   H+ [periplasm] + Sulfate [periplasm] → H+ [cytosol] + Sulfate [cytosol]
   Genes: k141_1325_13

27. Sulfate transport via ABC system (periplasm), EC 3.6.3.25
   ATP [cytosol] + H2O [cytosol] + Sulfate [periplasm] → ADP [cytosol] + H+ [cytosol] + Phosphate [cytosol] + Sulfate [cytosol]
   Genes: k141_1250_1 or k141_194_17 or k141_367_21 or k141_865_2 or (k141_194_17 and k141_877_35) or (k141_452_2 and k141_865_2)

28. Thiosulfate transport via ABC system (periplasm), EC 3.6.3.25
   ATP [cytosol] + H2O [cytosol] + Thiosulfate [periplasm] → ADP [cytosol] + H+ [cytosol] + Phosphate [cytosol] + Thiosulfate [cytosol]
   Genes: k141_194_17 or k141_367_21 or (k141_194_17 and k141_877_35)

29. Cadmium (Cd+2) ABC transporter (periplasm), EC 3.6.3.3, 3.6.3.46
   ATP [cytosol] + Cadmium [cytosol] + H2O [cytosol] → ADP [cytosol] + Cadmium [periplasm] + H+ [cytosol] + Phosphate [cytosol]
   Genes: k141_343_5

30. Cadmium (+2) transport in via permease (no H+)
   Cadmium [periplasm] → Cadmium [cytosol]

31. Chloride transport out via proton antiport (2:1) (periplasm)
   2 Chloride [cytosol] + H+ [periplasm] → 2 Chloride [periplasm] + H+ [cytosol]
   Genes: k141_1160_2 or k141_1611_84

32. Chloride ion transport in via diffusion (periplasm)
   Chloride [periplasm] → Chloride [cytosol]
   Genes: k141_1160_2

33. Cobalt (Co+2) ABC transporter (periplasm)
   ATP [cytosol] + Co2+ [cytosol] + H2O [cytosol] → ADP [cytosol] + Co2+ [periplasm] + H+ [cytosol] + Phosphate [cytosol]
   Genes: k141_343_5 or (k141_196_4 and k141_604_1 and k141_79_1)

34. Cobalt II transport via ABC system periplasm I
   ATP [cytosol] + Co2+ [periplasm] + H2O [cytosol] → ADP [cytosol] + Co2+ [cytosol] + H+ [cytosol] + Phosphate [cytosol]
   Genes: k141_196_3 or (k141_196_4 and k141_604_1 and k141_79_1)

35. Potassium ABC transporter (periplasm), EC 3.6.3.10, 3.6.3.12
   ATP [cytosol] + H2O [cytosol] + Potassium [periplasm] → ADP [cytosol] + H+ [cytosol] + Potassium [cytosol] + Phosphate [cytosol]
   Genes: (k141_523_50 and k141_523_51) or (k141_523_50 and k141_523_51 and k141_523_52) or (k141_523_50 and k141_523_51 and k141_523_52 and k141_523_54)

36. Potassium transport out via proton antiport (periplasm)
   H+ [periplasm] + Potassium [cytosol] → H+ [cytosol] + Potassium [periplasm]
   Genes: k141_1253_49 or k141_1337_24 or k141_1549_153 or k141_386_117 or k141_53_64

37. Potassium transport in via proton symport (periplasm)
   H+ [periplasm] + Potassium [periplasm] → H+ [cytosol] + Potassium [cytosol]
   Genes: k141_1549_143 or k141_1600_6 or k141_53_21 or (k141_1549_143 and k141_1549_144)

38. Magnesium (Mg+2) transport in/out via proton antiport (periplasm)
   2 H+ [periplasm] + Magnesium [cytosol] → 2 H+ [cytosol] + Magnesium [periplasm]

39. Magnesium (+2) transport in via diffusion
   Magnesium [periplasm] → Magnesium [cytosol]
   Genes: k141_1549_172

40. Magnesium (Mg+2) ABC transporter (ubtake, periplasm), EC 3.6.3.2
   ATP [cytosol] + H2O [cytosol] + Magnesium [periplasm] → ADP [cytosol] + H+ [cytosol] + Magnesium [cytosol] + Phosphate [cytosol]
   Genes: k141_1270_40 or k141_1549_172 or k141_952_1

41. Nickle (Ni+2) ABC transporter (periplasm), EC 3.6.3.24
   ATP [cytosol] + H2O [cytosol] + Nickel [cytosol] → ADP [cytosol] + H+ [cytosol] + Nickel [periplasm] + Phosphate [cytosol]
   Genes: k141_343_5

42. Nickel transport via ABC system (uptake, periplasm), EC 3.6.3.24
   ATP [cytosol] + H2O [cytosol] + Nickel [periplasm] → ADP [cytosol] + H+ [cytosol] + Nickel [cytosol] + Phosphate [cytosol]
   Genes: k141_196_3 or k141_408_3 or k141_952_1 or (k141_196_4 and k141_604_1 and k141_79_1)

43. Zinc (Zn+2) ABC transporter, efflux (periplasm), EC 3.6.3.5
   ATP [cytosol] + H2O [cytosol] + Zinc [cytosol] → ADP [cytosol] + H+ [cytosol] + Phosphate [cytosol] + Zinc [periplasm]
   Genes: k141_343_5

44. Zinc (Zn+2) transport via ABC system (periplasm), EC 3.6.3.5
   ATP [cytosol] + H2O [cytosol] + Zinc [periplasm] → ADP [cytosol] + H+ [cytosol] + Phosphate [cytosol] + Zinc [cytosol]
   Genes: k141_214_42 or k141_367_21 or (k141_214_42 and k141_452_1) or (k141_214_42 and k141_65_32)

Genes: k141_214_8, k141_343_5, k141_1160_2, k141_1611_84, k141_196_4, k141_604_1, k141_79_1, k141_65_14, k141_196_3, k141_31_2, k141_65_32, k141_648_73, k141_929_2, k141_404_129, k141_404_79, k141_404_80, k141_914_2, k141_301_2, k141_53_28, k141_1278_34, k141_523_50, k141_523_51, k141_523_52, k141_523_54, k141_1549_143, k141_1600_6, k141_53_21, k141_1549_144, k141_1253_49, k141_1337_24, k141_1549_153, k141_386_117, k141_53_64, k141_1549_172, k141_1270_40, k141_952_1, k141_214_42, k141_367_21, k141_452_1, k141_648_78, k141_1455_22, k141_1337_54, k141_1387_3, k141_408_3, k141_1270_42, k141_1352_2, k141_1000_1, k141_1325_13, k141_1250_1, k141_194_17, k141_865_2, k141_877_35, k141_452_2